Glutamate metabolism in Streptomyces coelicolor A3(2)
Subsystem of iKS1317_legacy (sulheim/iKS1317), a genome-scale metabolic model of Streptomyces coelicolor A3(2). It holds 6 reactions and 11 genes.
The model file names no subsystems; reactions are grouped by the subsystem or pathway that their identifiers have in BiGG, VMH, KEGG or MetaCyc, so a group may be only a fragment of its pathway.

1. Glutamate Decarboxylase, EC 4.1.1.15
   H+ + L-Glutamate -> CO2 + 4-Aminobutanoate  (cytoplasm)
   Genes: SCO3416

2. glutamate dehydrogenase (NAD, irreversible), EC 1.4.1.2, 1.4.1.3, 1.4.1.4
   Nicotinamide adenine dinucleotide + H2O + L-Glutamate -> 2-Oxoglutarate + H+ + Ammonium + Nicotinamide adenine dinucleotide - reduced  (cytoplasm)
   Genes: SCO2999

3. glutamate synthase (NADH2), EC 1.4.1.14
   L-Glutamine + 2-Oxoglutarate + H+ + Nicotinamide adenine dinucleotide - reduced -> Nicotinamide adenine dinucleotide + 2 L-Glutamate  (cytoplasm)
   Genes: SCO1977 or (SCO2025 and SCO2026)

4. glutamine synthetase, EC 6.3.1.2
   ATP + Ammonium + L-Glutamate -> L-Glutamine + H+ + Phosphate + ADP  (cytoplasm)
   Genes: SCO1613 or SCO2198 or SCO2210 or SCO2241 or SCO6962

5. glutaminase, EC 1.4.1.13, 1.4.7.1, 3.5.1.2
   L-Glutamine + H2O -> Ammonium + L-Glutamate  (cytoplasm)
   Genes: SCO7049

6. glutamate synthase (NADPH), EC 1.4.1.13
   L-Glutamine + 2-Oxoglutarate + H+ + Nicotinamide adenine dinucleotide phosphate - reduced -> Nicotinamide adenine dinucleotide phosphate + 2 L-Glutamate  (cytoplasm)
   Genes: SCO1977 or (SCO2025 and SCO2026)

Genes: SCO3416, SCO2999, SCO7049, SCO1613, SCO2198, SCO2210, SCO2241, SCO6962, SCO1977, SCO2025, SCO2026